Valine, leucine and isoleucine degradation in Staphylococcus aureus LAC
Subsystem of 867914.5 (emmamglass/PATHGENN), a genome-scale metabolic model of Staphylococcus aureus LAC. It holds 14 reactions and 11 genes.
The model file names no subsystems; reactions are grouped by the subsystem or pathway that their identifiers have in BiGG, VMH, KEGG or MetaCyc, so a group may be only a fragment of its pathway.
Identifiers like sac:SACOL0154 are KEGG genes, often of other species, which seem to stand in for this genome's matching genes.

1. (S)-Methylmalonate semialdehyde:NAD+ oxidoreductase, EC 1.2.1.3
   3-Oxo-2-methylpropanoate + H2O + NAD ⇌ Methylmalonate + NADH + 2 H+  (cytosol)
   Genes: sac:SACOL0154 or sam:MW1861 or sau:SA1924

2. Acetyl-Coa C-Acyltransferase, EC 2.3.1.16, 2.3.1.9
   2-Methylacetoacetyl-CoA + CoA ⇌ Acetyl-CoA + Propionyl-CoA  (cytosol)
   Genes: sac:SACOL0211

3. 3-Hydroxy-2-methylpropanoate:NAD+ oxidoreductase, EC 1.1.1.31, 1.1.1.35
   (2R)-3-hydroxy-2-methylpropanoate + NAD ⇌ (2S)-2-methyl-3-oxopropanoate + NADH + H+  (cytosol)
   Genes: rhj:HZY79_16025

4. Valine Transaminase, EC 2.6.1.42, 2.6.1.6
   2-Oxoglutarate + L-Valine ⇌ L-Glutamate + 3-Methyl-2-oxobutanoate  (cytosol)
   Genes: sau:SA0512

5. Isoleucine Transaminase, EC 2.6.1.42
   L-Isoleucine + 2-Oxoglutarate ⇌ L-Glutamate + 3MOP  (cytosol)
   Genes: sau:SA0512

6. BRANCHED-CHAINAMINOTRANSFERLEU-RXN, EC 2.6.1.42, 2.6.1.6, 2.6.1.67
   L-Leucine + 2-Oxoglutarate ⇌ L-Glutamate + 4MOP  (cytosol)
   Genes: sau:SA0512

7. 3-methyl-2-oxobutanoate dehydrogenase, 4-Methyl-2-oxopentanoate transforming, EC 1.2.4.4
   4MOP + TPP + H+ ⇌ 3-Methyl-1-hydroxybutyl-TPP + CO2  (cytosol)
   Genes: sta:STHERM_c19760 or sac:SACOL1562 or sac:SACOL1561

8. 3-methyl-2-oxobutanoate dehydrogenase, 3-Methyl-2-oxopentanoate transforming, EC 1.2.4.4
   3MOP + TPP + H+ ⇌ 2-Methyl-1-hydroxybutyl-TPP + CO2  (cytosol)
   Genes: sta:STHERM_c19760 or sac:SACOL1562 or sac:SACOL1561

9. 3-methyl-2-oxobutanoate dehydrogenase, EC 1.2.4.4
   TPP + H+ + 3-Methyl-2-oxobutanoate ⇌ CO2 + 2-Methyl-1-hydroxypropyl-TPP  (cytosol)
   Genes: sta:STHERM_c19760 or sac:SACOL1562 or sac:SACOL1561

10. 3-methyl-2-oxobutanoate dehydrogenase, 2-Methyl-1-hydroxypropyl-ThPP transforming, EC 1.2.4.4
   2-Methyl-1-hydroxypropyl-TPP + Lipoamide ⇌ TPP + S-(2-Methylpropionyl)-dihydrolipoamide  (cytosol)
   Genes: sta:STHERM_c19760 or sac:SACOL1562 or sac:SACOL1561

11. Dihydrolipoyllysine-Residue (2-Methylpropanoyl)Transferase, Isobutyryl-Coa Forming, EC 2.3.1.168
   S-(2-Methylpropionyl)-dihydrolipoamide + CoA ⇌ Isobutyryl-CoA + Dihydrolipoamide  (cytosol)
   Genes: sax:USA300HOU_1517

12. (S)-3-Hydroxyisobutyryl-CoA hydro-lyase, EC 4.2.1.17
   Methacrylyl-CoA + H2O ⇌ (S)-3-Hydroxyisobutyryl-CoA  (cytosol)
   Genes: dex:HWD60_13890

13. Enoyl-Coa Hydratase, 3-Hydroxyisovaleryl-Coa Forming, EC 4.2.1.17
   H2O + Dimethylacryloyl-CoA ⇌ 3-Hydroxyisovaleryl-CoA  (cytosol)
   Genes: dex:HWD60_13890

14. Unsaturated Acyl-Coa Hydratase, EC 4.2.1.17
   2-methyl-3-hydroxy-butyryl-CoA ⇌ Tiglyl-CoA + H2O  (cytosol)
   Genes: dex:HWD60_13890

Genes: sax:USA300HOU_1517, sta:STHERM_c19760, sac:SACOL1562, sac:SACOL1561, sac:SACOL0154, sam:MW1861, sau:SA1924, sac:SACOL0211, rhj:HZY79_16025, sau:SA0512, dex:HWD60_13890